Pathway: Cationic antimicrobial peptide (CAMP) resistance - Corynebacterium ulcerans BR-AD22
KEGG pathway cul01503
Organism: Corynebacterium ulcerans BR-AD22 (Prokaryotes > Bacteria > Actinomycetota > Corynebacterium)
The steps and any description are KEGG's general ones. This genome's genes are matched to them by orthology.
Class: Human Diseases > Drug resistance: antimicrobial

Genes
cwlM (CULC22_02346): putative hydrolase [K01448; EC 3.5.1.28]
ppiA (CULC22_00017): peptidyl-prolyl cis-trans isomerase [K03767; EC 5.2.1.8]
CULC22_01054: putative membrane protein [K14205; EC 2.3.2.3]
